Lactobacillus acidophilus CIRM-BIA 445 (Tjmoutinho/Lactobacillus): Porphyrin and chlorophyll metabolism
Organism: Lactobacillus acidophilus
15 reactions and 1 gene.
The model file names no subsystems; reactions are grouped by the subsystem or pathway that their identifiers have in BiGG, VMH, KEGG or MetaCyc, so a group may be only a fragment of its pathway.

1. L-Glutamate:tRNA(Glu) ligase (AMP-forming), EC 6.1.1.17, 6.1.1.24
   ATP + L-Glutamate + tRNA-Glu => PPi + AMP + H+ + L-Glutamyl-tRNA-Glu  (cytosol)
   Genes: 1226678_._3_._peg_._166

2. protoheme ferro-lyase (protoporphyrin-forming), EC 4.99.1.1
   Heme + 2 H+ => Protoporphyrin + Fe2+  (cytosol)

3. Protoporphyrinogen-IX:oxygen oxidoreductase, EC 1.3.3.4
   6 H2O + 2 Protoporphyrin => 3 O2 + 2 ProtoporphyrinogenIX  (cytosol)

4. Coproporphyrinogen:oxygen oxidoreductase(decarboxylating), EC 1.3.3.3
   2 H2O + 2 CO2 + ProtoporphyrinogenIX => O2 + 2 H+ + CoproporphyrinogenIII  (cytosol)

5. Uroporphyrinogen-III carboxy-lyase, EC 4.1.1.37
   4 CO2 + CoproporphyrinogenIII => 4 H+ + UroporphyrinogenIII  (cytosol)

6. S-Adenosyl-L-methionine:uroporphyrin-III C-methyltransferase, EC 2.1.1.107
   2 S-Adenosyl-L-methionine + UroporphyrinogenIII => 2 S-Adenosyl-homocysteine + H+ + Precorrin 2  (cytosol)

7. S-Adenosyl-L-methionine:uroporphyrin-III C-methyltransferase, EC 1.3.1.76
   NAD + Precorrin 2 => NADH + 2 H+ + Sirohydrochlorin  (cytosol)

8. S-Adenosyl-L-methionine:uroporphyrin-III C-methyltransferase, EC 4.99.1.4
   Sirohydrochlorin + Fe2+ => 2 H+ + Siroheme  (cytosol)

9. ATP:cobinamide Cobeta-adenosyltransferase, EC 2.5.1.17
   ATP + H+ + Cobinamide => Triphosphate + Adenosyl cobinamide  (cytosol)

10. Adenosyl cobinamide kinase, EC 2.7.1.156
   ATP + Adenosyl cobinamide => ADP + H+ + Adenosyl cobinamide phosphate  (cytosol)

11. Adenosyl cobinamide phosphate guanyltransferase, EC 2.7.7.62
   GTP + Adenosyl cobinamide phosphate => PPi + H+ + Adenosylcobinamide-GDP  (cytosol)

12. Adenosylcobalamin 5'-phosphate synthase, EC 2.7.8.26
   alpha-Ribazole + Adenosylcobinamide-GDP => H+ + GMP + Calomide  (cytosol)

13. Nicotinate-nucleotide:dimethylbenzimidazole phospho-D-ribosyltransferase, EC 2.4.2.21
   Nicotinate ribonucleotide + Dimethylbenzimidazole => H+ + Niacin + alpha-Ribazole 5'-phosphate  (cytosol)

14. alpha-ribazole 5-phosphate phosphatase, EC 3.1.3.73
   H2O + alpha-Ribazole 5'-phosphate => Phosphate + alpha-Ribazole  (cytosol)

15. Fe(II):oxygen oxidoreductase, EC 1.16.3.1
   2 H2O + 4 fe3 => O2 + 4 H+ + 4 Fe2+  (cytosol)